Path2Models BMID000000141747: Reactions with no subsystem
Organism: Prochlorococcus marinus (strain MIT 9301)
18 reactions and 24 genes.

- AH2 + fumarate(2-) <=> succinate(2-) + an oxidized electron acceptor in the intracellular. succinate:acceptor oxidoreductase (EC 1.3.99.1), encoded by P9301_12651. KEGG R00412.
- H(+) + succinate(2-) + cystathionine <=> L-cysteine zwitterion + O-succinyl-L-homoserinate(1-) in the intracellular. R02508 (EC 2.5.1.48), encoded by P9301_04271 or P9301_04281. KEGG R02508.
- H(+) + thioredoxin + trioxidosulfanidosulfate(1-) + O-acetyl-L-serine zwitterion <=> thioredoxin disulfide + acetate + L-cysteine zwitterion + HSO(3)(-) in the intracellular. O3-acetyl-L-serine:thiosulfate 2-amino-2-carboxyethyltransferase (reducing, L-cysteine-forming) (EC 2.5.1.47, 2.5.1.49, 4.2.99.8), encoded by P9301_01401 or P9301_04261 or P9301_06691. KEGG R04859.
- citrate <=> acetate + oxaloacetate in the intracellular. citrate oxaloacetate-lyase (forming acetate from the pro-S carboxymethyl group of citrate) (EC 4.1.3.6), encoded by P9301_01811. KEGG R00362.
- pyruvate + 2-Hydroxyethyl-ThPP <=> H(+) + 2-acetyllactate + Thiamine diphosphate in the intracellular. 2-Acetolactate pyruvate-lyase (carboxylating) (EC 2.2.1.6), encoded by P9301_05521 or P9301_13461. KEGG R03050, R04672.
- isocitrate(3-) <=> citrate in the intracellular. citrate hydroxymutase (EC 4.2.1.3), encoded by P9301_18911. KEGG R01324.
- 2 H(+) + 2-oxoglutarate + Enzyme N6-(lipoyl)lysine <=> CO(2) + [Dihydrolipoyllysine-residue succinyltransferase] S-succinyldihydrolipoyllysine in the intracellular. 2-oxoglutarate:[dihydrolipoyllysine-residue succinyltransferase]-lipoyllysine 2-oxidoreductase (decarboxylating, acceptor-succinylating) (EC 1.2.4.2), encoded by P9301_14831. KEGG R01700.
- CoA + pyruvate + NAD(+) <=> NADH(2-) + CO(2) + acetyl-CoA(4-) in the intracellular. pyruvate:NAD+ 2-oxidoreductase (CoA-acetylating) (EC 1.2.1.-, 1.2.1.51, 1.2.4.1, 1.8.1.4, 2.3.1.12), encoded by P9301_04241 or P9301_09281 or P9301_14731 or P9301_14831. KEGG R00209.
- acetyl-CoA(4-) + Carboxybiotin-carboxyl-carrier protein <=> malonyl-CoA(5-) + Holo-[carboxylase] in the intracellular. Acetyl-CoA:carbon-dioxide ligase (ADP-forming) (EC 6.4.1.2), encoded by P9301_00261 or P9301_00711 or P9301_05601 or P9301_08451. KEGG R04386.
- ATP + bicarbonate + Holo-[carboxylase] <=> Carboxybiotin-carboxyl-carrier protein + ADP + phosphate in the intracellular. biotin-carboxyl-carrier-protein:carbon-dioxide ligase (ADP-forming) (EC 6.3.4.14), encoded by P9301_00711 or P9301_00261 or P9301_05601 or P9301_08451. KEGG R04385.
- CoA + 2-oxoglutarate + NAD(+) <=> NADH(2-) + CO(2) + succinyl-CoA(5-) in the intracellular. 2-Oxoglutarate dehydrogenase complex (EC 1.2.1.52, 1.2.4.2, 1.8.1.4, 2.3.1.61), encoded by P9301_14831. KEGG R08549.
- NAD(+) + (2R,3S)-3-isopropylmalate(2-) <=> NADH(2-) + CO(2) + 4-methyl-2-oxopentanoate in the intracellular. RXN-13158.c (EC 1.1.1.85), encoded by P9301_08471. KEGG R10052.
- H(+) + NADH(2-) <=> NAD(+) + H2 in the intracellular. Hydrogen:NAD+ oxidoreductase (EC 1.12.1.2, 1.8.1.15), encoded by P9301_00341. KEGG R00700.
- 3 H(+) + 2 NADH(2-) + L-histidine zwitterion <=> L-histidinol(1+) + H2O + 2 NAD(+) in the intracellular. L-Histidinol:NAD+ oxidoreductase (EC 1.1.1.23), encoded by P9301_16791. KEGG R01158.
- (2S)-2-isopropylmalate(2-) <=> (2R,3S)-3-isopropylmalate(2-) in the intracellular. 3-isopropylmalate dehydratase (EC 4.2.1.33), encoded by P9301_02791 or P9301_02781. KEGG R10170.
- glycine + L-tyrosine zwitterion + L-aspartate(1-) + L-lysinium(1+) + L-threonine zwitterion + L-isoleucine zwitterion + L-leucine zwitterion + L-valine zwitterion + L-argininium(1+) + L-asparagine zwitterion + glutamate(1-) + L-glutamine zwitterion + L-proline + L-histidine zwitterion + L-alanine zwitterion + L-serine + L-cysteine zwitterion + L-methionine zwitterion + L-phenylalanine + L-tryptophan zwitterion + AMP + GMP(3-) + CMP + UMP(2-) + dAMP + dGMP(2-) + dCMP(2-) + dTMP + glycogen + ATP => ADP + phosphate + biomass in the biomass. BIOMASS_REACTION, no gene assigned.
- 2-iminoacetate + C15815 + L-tyrosine zwitterion <=> 4-methyl-5-(2-phosphonatooxyethyl)thiazole(2-) in the intracellular. R07465, encoded by P9301_18541. KEGG R07465.
- 4-methyl-5-(2-phosphonatooxyethyl)thiazole(2-) <=> C15815 + 1-deoxy-D-xylulose 5-phosphate(2-) + L-tyrosine zwitterion in the intracellular. R07464, encoded by P9301_18541. KEGG R07464.

Genes: P9301_12651, P9301_00711, P9301_00261, P9301_05601, P9301_08451, P9301_01401, P9301_04261, P9301_06691, P9301_05521, P9301_13461, P9301_00341, P9301_18541, P9301_04271, P9301_04281, P9301_18911, P9301_04241, P9301_09281, P9301_14731, P9301_14831, P9301_01811, P9301_08471, P9301_02791, P9301_02781, P9301_16791